One subsystem of Lactobacillus sakei strain RI-409 (Tjmoutinho/Lactobacillus), a genome-scale metabolic model of Latilactobacillus sakei: 12 reactions and 9 genes.
The model file names no subsystems; reactions are grouped by the subsystem or pathway that their identifiers have in BiGG, VMH, KEGG or MetaCyc, so a group may be only a fragment of its pathway.

reaction | equation | compartment | EC | gene rule | PMID
UDPglucose 4-epimerase | UDP-glucose <-> UDP-galactose | cytosol | 5.1.3.2 | 1599__SBML_DOT'SBML_DOT__peg_._1541 or 1599__SBML_DOT'SBML_DOT__peg_._1888 | -
UTP:alpha-D-galactose-1-phosphate uridylyltransferase | UTP + D-Galactose 1-phosphate <-> PPi + UDP-galactose | cytosol | 2.7.7.10 | 1599__SBML_DOT'SBML_DOT__peg_._1887 | -
D-Galactose 6-phosphate ketol-isomerase | 6-Phospho-D-galactose <-> D-Tagatose 6-phosphate | cytosol | 5.3.1.26 | 1599__SBML_DOT'SBML_DOT__peg_._1185 | -
UTP:D-Tagatose 6-phosphate 1-phosphotransferase | UTP + D-Tagatose 6-phosphate <-> UDP + H+ + D-Tagatose 1,6-biphosphate | cytosol | 2.7.1.11 | 1599__SBML_DOT'SBML_DOT__peg_._1178 | -
CTP:D-Tagatose 6-phosphate 1-phosphotransferase | CTP + D-Tagatose 6-phosphate <-> H+ + CDP + D-Tagatose 1,6-biphosphate | cytosol | 2.7.1.11 | 1599__SBML_DOT'SBML_DOT__peg_._1178 | -
ATP:D-tagatose-6-phosphate 1-phosphotransferase | ATP + D-Tagatose 6-phosphate <-> ADP + H+ + D-Tagatose 1,6-biphosphate | cytosol | 2.7.1.11, 2.7.1.144, 2.7.1.56 | 1599__SBML_DOT'SBML_DOT__peg_._435 or 1599__SBML_DOT'SBML_DOT__peg_._1328 or 1599__SBML_DOT'SBML_DOT__peg_._1178 or 1599__SBML_DOT'SBML_DOT__peg_._1889 | -
ITP:D-Tagatose 6-phosphate 1-phosphotransferase | ITP + D-Tagatose 6-phosphate <-> H+ + IDP + D-Tagatose 1,6-biphosphate | cytosol | 2.7.1.11 | 1599__SBML_DOT'SBML_DOT__peg_._1178 | -
a-galactosidase (stachyose) | H2O + Stachyose -> Galactose + Melitose | cytosol | 3.2.1.22 | 1599__SBML_DOT'SBML_DOT__peg_._865 | -
melibiose galactohydrolase | H2O + Melibiose <-> D-Glucose + Galactose | cytosol | 3.2.1.22 | 1599__SBML_DOT'SBML_DOT__peg_._865 | -
ATP:D-galactose 1-phosphotransferase | ATP + Galactose <-> ADP + H+ + D-Galactose 1-phosphate | cytosol | 2.7.1.6 | 1599__SBML_DOT'SBML_DOT__peg_._1889 | -
Raffinose galactohydrolase | H2O + Melitose -> Sucrose + Galactose | cytosol | 3.2.1.22 | 1599__SBML_DOT'SBML_DOT__peg_._865 | -
rxn03838 | H2O + Manninotriose -> Galactose + Melibiose | cytosol | 3.2.1.22 | 1599__SBML_DOT'SBML_DOT__peg_._865 | -

Subsystem: Galactose metabolism